Cardiolipin Biosynthesis CL(a-13:0/18:2(9Z,11Z)/i-20:0/i-14:0) (SMP0043581, PW044485)

Organism: Homo sapiens
Category: Disease

Summary
Cardiolipin (CL) is an important component of the inner mitochondrial membrane where it constitutes about 20% of the total lipid composition. It is essential for the optimal function of numerous enzymes that are involved in mitochondrial energy metabolism. (Wikipedia) Cardiolipin biosynthesis occurs mainly in the mitochondria, but there also exists an alternative synthesis route for CDP-diacylglycerol that takes place in the endoplasmic reticulum. This second route may supplement this pathway. All membrane-localized enzymes are coloured dark green in the image. First, dihydroxyacetone phosphate (or glycerone phosphate) from glycolysis is used by the cytosolic enzyme glycerol-3-phosphate dehydrogenase [NAD(+)] to synthesize sn-glycerol 3-phosphate. Second, the mitochondrial outer membrane enzyme glycerol-3-phosphate acyltransferase esterifies an acyl-group to the sn-1 position of sn-glycerol 3-phosphate to form 1-acyl-sn-glycerol 3-phosphate (lysophosphatidic acid or LPA). Third, the enzyme 1-acyl-sn-glycerol-3-phosphate acyltransferase converts LPA into phosphatidic acid (PA or 1,2-diacyl-sn-glycerol 3-phosphate) by esterifying an acyl-group to the sn-2 position of the glycerol backbone. PA is then transferred to the inner mitochondrial membrane to continue cardiolipin synthesis. Fourth, magnesium-dependent phosphatidate cytidylyltransferase catalyzes the conversion of PA into CDP-diacylglycerol. Fifth, CDP-diacylglycerol--glycerol-3-phosphate 3-phosphatidyltransferase synthesizes phosphatidylglycerophosphate (PGP). Sixth, phosphatidylglycerophosphatase and protein-tyrosine phosphatase dephosphorylates PGP to form phosphatidylglycerol (PG). Last, cardiolipin synthase catalyzes the synthesis of cardiolipin by transferring a phosphatidyl group from a second CDP-diacylglycerol to PG. It requires a divalent metal cation cofactor. Newly synthesized cardiolipins undergo remodeling, a process carried out by the enzyme tafazzin. A mutated tafazzin gene disrupts this post-synthetic remodeling and causes Barth syndrome (BTHS), an X-linked human disease (PMID: 16973164). BTHS patients seem to lack acyl specificity and consequently, many potential cardiolipin species can exist (PMID: 16226238).

Proteins
Phosphatidate cytidylyltransferase 2 (CDS2, O95674); Cardiolipin synthase (CRLS1, Q9UJA2); CDP-diacylglycerol--glycerol-3-phosphate 3-phosphatidyltransferase, mitochondrial (PGS1, Q32NB8); Glycerol-3-phosphate acyltransferase 1, mitochondrial (GPAM, Q9HCL2); Glycerol-3-phosphate dehydrogenase [NAD(+)], cytoplasmic (GPD1, P21695); Phosphatidylglycerophosphatase and protein-tyrosine phosphatase 1 (PTPMT1, Q8WUK0); 1-acyl-sn-glycerol-3-phosphate acyltransferase epsilon (AGPAT5, Q9NUQ2)

Metabolites
(9Z,11Z)-Octadecadienoyl-CoA; Anteisotridecanoyl-CoA; CDP-DG(a-13:0/18:2(9Z,11Z)); CDP-DG(i-20:0/i-14:0); CL(a-13:0/18:2(9Z,11Z)/i-20:0/i-14:0); Coenzyme A; Cytidine monophosphate; Cytidine triphosphate; Dihydroxyacetone phosphate; Glycerol 3-phosphate; Hydrogen Ion; LPA(a-13:0/0:0); NAD; NADH; PA(a-13:0/18:2(9Z,11Z)); PG(a-13:0/18:2(9Z,11Z)); PGP(a-13:0/18:2(9Z,11Z)); Phosphate; Pyrophosphate; Water

Reactions
1. NADH + Dihydroxyacetone phosphate + Hydrogen Ion => NAD + Glycerol 3-phosphate; enzyme: Glycerol-3-phosphate dehydrogenase [NAD(+)], cytoplasmic (GPD1)
2. Anteisotridecanoyl-CoA + Glycerol 3-phosphate => Coenzyme A + LPA(a-13:0/0:0); enzyme: Glycerol-3-phosphate acyltransferase 1, mitochondrial (GPAM)
3. LPA(a-13:0/0:0) + (9Z,11Z)-Octadecadienoyl-CoA => Coenzyme A + PA(a-13:0/18:2(9Z,11Z)); enzyme: 1-acyl-sn-glycerol-3-phosphate acyltransferase epsilon (AGPAT5)
4. Cytidine triphosphate + PA(a-13:0/18:2(9Z,11Z)) => CDP-DG(a-13:0/18:2(9Z,11Z)) + Pyrophosphate; enzyme: Phosphatidate cytidylyltransferase 2 (CDS2); EC 2.7.7.41
5. CDP-DG(a-13:0/18:2(9Z,11Z)) + Glycerol 3-phosphate => Cytidine monophosphate + PGP(a-13:0/18:2(9Z,11Z)); enzyme: CDP-diacylglycerol--glycerol-3-phosphate 3-phosphatidyltransferase, mitochondrial (PGS1); EC 2.7.8.5
6. Water + PGP(a-13:0/18:2(9Z,11Z)) => PG(a-13:0/18:2(9Z,11Z)) + Phosphate; enzyme: Phosphatidylglycerophosphatase and protein-tyrosine phosphatase 1 (PTPMT1)
7. PG(a-13:0/18:2(9Z,11Z)) + CDP-DG(i-20:0/i-14:0) => Cytidine monophosphate + CL(a-13:0/18:2(9Z,11Z)/i-20:0/i-14:0); enzyme: Cardiolipin synthase (CRLS1)

Linked pathways
Glycolysis via Dihydroxyacetone phosphate

References
PMID 16678169, PMID 21173190, PMID 22409430, PMID 18238778, PMID 16460752, PMID 24549054, PMID 7772607, PMID 14702039, PMID 17974005